One subsystem of 207340.11 (emmamglass/ProbioticsAndWomensHealth), a genome-scale metabolic model of Roseomonas mucosa: 3 reactions and 1 gene.
The model file names no subsystems; reactions are grouped by the subsystem or pathway that their identifiers have in BiGG, VMH, KEGG or MetaCyc, so a group may be only a fragment of its pathway.

reaction | equation | compartment | EC | gene rule | PMID
(-)-Limonene,NADPH:oxygen oxidoreductase (6-hydroxylating) | NADPH + O2 + H+ + Limonene => (-)-trans-Carveol + H2O + NADP | cytosol | 1.14.13.48 | ag:AAC25032 | -
Carveol Dehydrogenase | NADP + (-)-trans-Carveol <=> Carvol + NADPH + H+ | cytosol | 1.1.1.243 | ag:AAC25032 | -
(-)-Limonene,NADPH:oxygen oxidoreductase (7-hydroxylating) | NADPH + O2 + H+ + Limonene => Perillyl alcohol + H2O + NADP | cytosol | 1.14.13.49 | ag:AAC25032 | -

Subsystem: Monoterpenoid biosynthesis